Fatty Acid Biosynthesis FASII in an organism or community that the file does not name
Subsystem of AAA027D23Balanced (celawson87/reverseEcology), a genome-scale metabolic model of an organism or community that the file does not name. It holds 29 reactions and 3 genes.

1. 3-Oxooctodecanoyl-ACP:malonyl-[acyl-carrier-protein] C-acyltransferase (decarboxylating) (rxn05460), EC 2.3.1.0
   H+ + hexadecanoyl-acp + Malonyl-acyl-carrierprotein- -> ACP + CO2 + 3-Oxooctodecanoyl-ACP  (cytoplasm)
   Genes: unknown gene and kb|g.236157.CDS.549

2. CoA:apo-[acyl-carrier-protein] pantetheinephosphotransferase (rxn06023), EC 2.7.8.7
   CoA + apo-ACP <-> ACP + Adenosine 3-5-bisphosphate  (cytoplasm)
   Genes: kb|g.236157.CDS.869

3. acetyl-CoA:[acyl-carrier-protein] S-acetyltransferase (rxn05349), EC 2.3.1.179, 2.3.1.180, 2.3.1.38, 2.3.1.41, 2.3.1.85, 2.3.1.86
   Acetyl-CoA + ACP <-> CoA + Acetyl-ACP  (cytoplasm)
   Genes: unknown gene and kb|g.236157.CDS.549

4. Acyl-[acyl-carrier-protein]:malonyl-[acyl-carrier-protein] (rxn05347), EC 2.3.1.41, 2.3.1.85, 2.3.1.86, 2.3.1.179, 2.3.1.180
   H+ + Malonyl-acyl-carrierprotein- + Acetyl-ACP -> ACP + CO2 + Acetoacetyl-ACP  (cytoplasm)
   Genes: unknown gene and kb|g.236157.CDS.549

5. butyryl-[acyl-carrier protein]:malonyl-[acyl-carrier-protein] (rxn05346), EC 2.3.1.41, 2.3.1.85, 2.3.1.86, 2.3.1.179, 2.3.1.180
   H+ + Malonyl-acyl-carrierprotein- + Butyryl-ACP -> ACP + CO2 + 3-Oxohexanoyl-[acp]  (cytoplasm)
   Genes: unknown gene and kb|g.236157.CDS.549

6. hexanoyl-[acyl-carrier protein]:malonyl-[acyl-carrier-protein] (rxn05350), EC 2.3.1.41, 2.3.1.85, 2.3.1.86, 2.3.1.179, 2.3.1.180
   H+ + Malonyl-acyl-carrierprotein- + Hexanoyl-ACP -> ACP + CO2 + 3-oxooctanoyl-acp  (cytoplasm)
   Genes: unknown gene and kb|g.236157.CDS.549

7. 9-methyl-decanoyl-ACP:malonyl-[acyl-carrier-protein] C-acyltransferase (decarboxylating) (rxn05396), EC 2.3.1.0
   H+ + Malonyl-acyl-carrierprotein- + 9-methyl-decanoyl-ACP -> ACP + CO2 + 11-methyl-3-oxo-dodecanoyl-ACP  (cytoplasm)
   Genes: unknown gene and kb|g.236157.CDS.549

8. 4-methyl-hexanoyl-ACP:malonyl-[acyl-carrier-protein] C-acyltransferase (decarboxylating) (rxn05363), EC 2.3.1.0
   H+ + Malonyl-acyl-carrierprotein- + 4-methyl-hexanoyl-ACP -> ACP + CO2 + 6-methyl-3-oxo-octanoyl-ACP  (cytoplasm)
   Genes: unknown gene and kb|g.236157.CDS.549

9. 4-methyl-3-oxo-hexanoyl-ACP:malonyl-[acyl-carrier-protein] C-acyltransferase (decarboxylating) (rxn05359), EC 2.3.1.0
   H+ + Malonyl-acyl-carrierprotein- + 2-methylbutyryl-ACP -> ACP + CO2 + 4-methyl-3-oxo-hexanoyl-ACP  (cytoplasm)
   Genes: unknown gene and kb|g.236157.CDS.549

10. 6-methyl-octanoyl-ACP:malonyl-[acyl-carrier-protein] C-acyltransferase (decarboxylating) (rxn05367), EC 2.3.1.0
   H+ + Malonyl-acyl-carrierprotein- + 6-methyl-octanoyl-ACP -> ACP + CO2 + 8-methyl-3-oxo-decanoyl-ACP  (cytoplasm)
   Genes: unknown gene and kb|g.236157.CDS.549

11. 6-methyl-heptanoyl-ACP:malonyl-[acyl-carrier-protein] C-acyltransferase (decarboxylating) (rxn05417), EC 2.3.1.0
   H+ + Malonyl-acyl-carrierprotein- + 6-methyl-heptanoyl-ACP -> ACP + CO2 + 8-methyl-3-oxo-nonanoyl-ACP  (cytoplasm)
   Genes: unknown gene and kb|g.236157.CDS.549

12. 8-methyl-nonanoyl-ACP:malonyl-[acyl-carrier-protein] C-acyltransferase (decarboxylating) (rxn05421), EC 2.3.1.0
   H+ + Malonyl-acyl-carrierprotein- + 8-methyl-nonanoyl-ACP -> ACP + CO2 + 10-methyl-3-oxo-undecanoyl-ACP  (cytoplasm)
   Genes: unknown gene and kb|g.236157.CDS.549

13. 7-methyl-octanoyl-ACP:malonyl-[acyl-carrier-protein] C-acyltransferase (decarboxylating) (rxn05392), EC 2.3.1.0
   H+ + Malonyl-acyl-carrierprotein- + 7-methyl-octanoyl-ACP -> ACP + CO2 + 9-methyl-3-oxo-decanoyl-ACP  (cytoplasm)
   Genes: unknown gene and kb|g.236157.CDS.549

14. dodecanoyl-[acyl-carrier-protein]:malonyl-[acyl-carrier-protein] (rxn05345), EC 2.3.1.41, 2.3.1.85, 2.3.1.86, 2.3.1.179, 2.3.1.180
   H+ + Malonyl-acyl-carrierprotein- + Dodecanoyl-ACP -> ACP + CO2 + 3-oxotetradecanoyl-acp  (cytoplasm)
   Genes: unknown gene and kb|g.236157.CDS.549

15. 4-methyl-pentanoyl-ACP:malonyl-[acyl-carrier-protein] C-acyltransferase (decarboxylating) (rxn05413), EC 2.3.1.0
   H+ + Malonyl-acyl-carrierprotein- + 4-methyl-pentanoyl-ACP -> ACP + CO2 + 6-methyl-3-oxo-heptanoyl-ACP  (cytoplasm)
   Genes: unknown gene and kb|g.236157.CDS.549

16. Decanoyl-[acyl-carrier protein]:malonyl-[acyl-carrier-protein] (rxn05348), EC 2.3.1.41, 2.3.1.85, 2.3.1.86, 2.3.1.179, 2.3.1.180
   H+ + Malonyl-acyl-carrierprotein- + Decanoyl-ACP -> ACP + CO2 + 3-oxododecanoyl-acp  (cytoplasm)
   Genes: unknown gene and kb|g.236157.CDS.549

17. Tetradecanoyl-[acyl-carrier protein]:malonyl-[acyl-carrier-protein] (rxn05344), EC 2.3.1.41, 2.3.1.85, 2.3.1.86, 2.3.1.179, 2.3.1.180
   H+ + Malonyl-acyl-carrierprotein- + Myristoyl-ACP -> ACP + CO2 + 3-oxohexadecanoyl-acp  (cytoplasm)
   Genes: unknown gene and kb|g.236157.CDS.549

18. 5-methyl-hexanoyl-ACP:malonyl-[acyl-carrier-protein] C-acyltransferase (decarboxylating) (rxn05388), EC 2.3.1.0
   H+ + Malonyl-acyl-carrierprotein- + 5-methyl-hexanoyl-ACP -> ACP + CO2 + 7-methyl-3-oxo-octanoyl-ACP  (cytoplasm)
   Genes: unknown gene and kb|g.236157.CDS.549

19. 12-methyl-tridecanoyl-ACP:malonyl-[acyl-carrier-protein] C-acyltransferase (decarboxylating) (rxn05429), EC 2.3.1.0
   H+ + Malonyl-acyl-carrierprotein- + 12-methyl-tridecanoyl-ACP -> ACP + CO2 + 14-methyl-3-oxo-pentadecanoyl-ACP  (cytoplasm)
   Genes: unknown gene and kb|g.236157.CDS.549

20. 8-methyl-decanoyl-ACP:malonyl-[acyl-carrier-protein] C-acyltransferase (decarboxylating) (rxn05371), EC 2.3.1.0
   H+ + Malonyl-acyl-carrierprotein- + 8-methyl-decanoyl-ACP -> ACP + CO2 + 10-methyl-3-oxo-dodecanoyl-ACP  (cytoplasm)
   Genes: unknown gene and kb|g.236157.CDS.549

21. 11-methyl-dodecanoyl-ACP:malonyl-[acyl-carrier-protein] C-acyltransferase (decarboxylating) (rxn05400), EC 2.3.1.0
   H+ + Malonyl-acyl-carrierprotein- + 11-methyl-dodecanoyl-ACP -> ACP + CO2 + 13-methyl-3-oxo-tetra-decanoyl-ACP  (cytoplasm)
   Genes: unknown gene and kb|g.236157.CDS.549

22. 10-methyl-undecanoyl-ACP:malonyl-[acyl-carrier-protein] C-acyltransferase (decarboxylating) (rxn05425), EC 2.3.1.0
   H+ + Malonyl-acyl-carrierprotein- + 10-methyl-undecanoyl-ACP -> ACP + CO2 + 12-methyl-3-oxo-tridecanoyl-ACP  (cytoplasm)
   Genes: unknown gene and kb|g.236157.CDS.549

23. 2-methylpropionyl-ACP:malonyl-[acyl-carrier-protein] C-acyltransferase (decarboxylating) (rxn05409), EC 2.3.1.0
   H+ + isobutyryl-ACP + Malonyl-acyl-carrierprotein- -> ACP + CO2 + 4-methyl-3-oxo-pentanoyl-ACP  (cytoplasm)
   Genes: unknown gene and kb|g.236157.CDS.549

24. 13-methyl-tetra-decanoyl-ACP:malonyl-[acyl-carrier-protein] C-acyltransferase (decarboxylating) (rxn05404), EC 2.3.1.0
   H+ + Malonyl-acyl-carrierprotein- + 13-methyl-tetra-decanoyl-ACP -> ACP + CO2 + 15-methyl-3-oxo-hexa-decanoyl-ACP  (cytoplasm)
   Genes: unknown gene and kb|g.236157.CDS.549

25. 10-methyl-dodecanoyl-ACP:malonyl-[acyl-carrier-protein] C-acyltransferase (decarboxylating) (rxn05375), EC 2.3.1.0
   H+ + Malonyl-acyl-carrierprotein- + 10-methyl-dodecanoyl-ACP -> ACP + CO2 + 12-methyl-3-oxo-tetra-decanoyl-ACP  (cytoplasm)
   Genes: unknown gene and kb|g.236157.CDS.549

26. biotin-carboxyl-carrier-protein:carbon-dioxide ligase (ADP-forming) (rxn06672), EC 6.3.4.14
   ATP + H2CO3 + Holo-[carboxylase] <-> H+ + Phosphate + ADP + Carboxybiotin-carboxyl-carrier protein  (cytoplasm)
   Genes: kb|g.236157.CDS.465 and kb|g.236157.CDS.465 and unknown genes

27. 12-methyl-tetra-decanoyl-ACP:malonyl-[acyl-carrier-protein] C-acyltransferase (decarboxylating) (rxn05379), EC 2.3.1.0
   H+ + Malonyl-acyl-carrierprotein- + 12-methyl-tetra-decanoyl-ACP -> ACP + CO2 + 14-methyl-3-oxo-hexa-decanoyl-ACP  (cytoplasm)
   Genes: unknown gene and kb|g.236157.CDS.549

28. 3-methylbutanoyl-ACP:malonyl-[acyl-carrier-protein] C-acyltransferase (decarboxylating) (rxn05384), EC 2.3.1.0
   H+ + Malonyl-acyl-carrierprotein- + isovaleryl-ACP -> ACP + CO2 + 5-methyl-3-oxo-hexanoyl-ACP  (cytoplasm)
   Genes: unknown gene and kb|g.236157.CDS.549

29. Octanoyl-[acyl-carrier protein]:malonyl-[acyl-carrier-protein] (rxn05343), EC 2.3.1.41, 2.3.1.85, 2.3.1.86, 2.3.1.179, 2.3.1.180
   H+ + Malonyl-acyl-carrierprotein- + Octanoyl-ACP -> ACP + CO2 + 3-oxodecanoyl-acp  (cytoplasm)
   Genes: unknown gene and kb|g.236157.CDS.549